One subsystem of EMBL GEMs Clostridium saccharolyticum WM1, a genome-scale metabolic model of Clostridium saccharolyticum WM1: 9 reactions and 2 genes.
The model file names no subsystems; reactions are grouped by the subsystem or pathway that their identifiers have in BiGG, VMH, KEGG or MetaCyc, so a group may be only a fragment of its pathway.

1. 3OXOADPt LPAREN ex RPAREN
   3-Oxoadipate [extracellular space] <-> 3-Oxoadipate [periplasm]

2. Arsenate transporter (extracellular to periplasm)
   Arsenate [extracellular space] <-> Arsenate [periplasm]
   Genes: WP_013274050.1

3. Fe-enterobactin transport via ton system (extracellular)
   Fe-enterobactin [extracellular space] + H+ [periplasm] -> H+ [cytosol] + Fe-enterobactin [periplasm]

4. Guanine transport via diffusion (extracellular to periplasm)
   Guanine [extracellular space] <-> Guanine [periplasm]
   Genes: WP_013274050.1

5. 4-hydroxyphenylacetate transport via diffusion (extracellular to periplasm)
   4-Hydroxyphenylacetate [extracellular space] <-> 4-Hydroxyphenylacetate [periplasm]
   Genes: WP_013271176.1

6. Isobutyrate transport via diffusion (extracellular to periplasm)
   Isobutyrate [extracellular space] <-> Isobutyrate [periplasm]
   Genes: WP_013274050.1

7. Oxalate:Formate antiporter (extracellular to periplasm)
   Oxalate [extracellular space] <-> Oxalate [periplasm]
   Genes: WP_013274050.1

8. Protoheme transport irreversible out via diffusion (periplasm to extracellular)
   Protoheme [periplasm] -> Protoheme [extracellular space]

9. Toluene  outer membrane porin transport
   Toluene [extracellular space] <-> Toluene [periplasm]
   Genes: WP_013274050.1

Subsystem: Transport, Outer Membrane